One subsystem of agita_genomic (mishakula-group/Dechloromonas_agitata_GSM), a genome-scale metabolic model of an organism or community that the file does not name: 15 reactions and 6 genes.
The model file names no subsystems; reactions are grouped by the subsystem or pathway that their identifiers have in BiGG, VMH, KEGG or MetaCyc, so a group may be only a fragment of its pathway.

- D-glucose-6-phosphate0 [agitata_c] + NADP0 [agitata_c] + 0.01 agitata_G6PDH2er_agitata_c upper bound [fraction_reaction] ⇌ 6-phospho-D-glucono-1-5-lactone0 [agitata_c] + H+0 [agitata_c] + NADPH0 [agitata_c] + 0.01 agitata_G6PDH2er_agitata_c lower bound [fraction_reaction]. D-glucose-6-phosphate:NADP+ 1-oxidoreductase (EC 1.1.1.49), no gene assigned.
- beta-D-Glucose 6-phosphate0 [agitata_c] + NADP0 [agitata_c] + 0.01 agitata_G6PBDH_agitata_c upper bound [fraction_reaction] ⇌ 6-phospho-D-glucono-1-5-lactone0 [agitata_c] + H+0 [agitata_c] + NADPH0 [agitata_c] + 0.01 agitata_G6PBDH_agitata_c lower bound [fraction_reaction]. beta-D-Glucose-6-phosphate:NADP+ 1-oxoreductase (EC 1.1.1.49), no gene assigned.
- Ribose 1-phosphate0 [agitata_c] + 0.01 agitata_rxn00778_agitata_c0_agitata_c upper bound [fraction_reaction] ⇌ ribose-5-phosphate0 [agitata_c] + 0.01 agitata_rxn00778_agitata_c0_agitata_c lower bound [fraction_reaction]. D-Ribose 1,5-phosphomutase (EC 5.4.2.2, 2.7.5.1), encoded by agitata_NZ_KI912532_1_3613398_3614762.
- ATP0 [agitata_c] + ribose-5-phosphate0 [agitata_c] + 0.01 agitata_rxn00770_agitata_c0_agitata_c upper bound [fraction_reaction] → AMP0 [agitata_c] + H+0 [agitata_c] + PRPP0 [agitata_c]. ATP:D-ribose-5-phosphate diphosphotransferase (EC 2.7.6.1), encoded by agitata_NZ_KI912532_1_1351672_1350734.
- ribose-5-phosphate0 [agitata_c] + 0.01 agitata_rxn00777_agitata_c0_agitata_c upper bound [fraction_reaction] ⇌ D-Ribulose5-phosphate0 [agitata_c] + 0.01 agitata_rxn00777_agitata_c0_agitata_c lower bound [fraction_reaction]. D-ribose-5-phosphate aldose-ketose-isomerase (EC 5.3.1.6), encoded by agitata_NZ_KI912532_1_293822_293160.
- D-Ribulose5-phosphate0 [agitata_c] + 0.01 agitata_RPE_agitata_c upper bound [fraction_reaction] ⇌ D-Xylulose5-phosphate0 [agitata_c] + 0.01 agitata_RPE_agitata_c lower bound [fraction_reaction]. D-Ribulose-5-phosphate 3-epimerase (EC 5.1.3.1), encoded by agitata_NZ_KI912532_1_1704640_1705329.
- Glyceraldehyde3-phosphate0 [agitata_c] + Sedoheptulose7-phosphate0 [agitata_c] + 0.01 agitata_rxn01200_agitata_c0_agitata_c upper bound [fraction_reaction] ⇌ ribose-5-phosphate0 [agitata_c] + D-Xylulose5-phosphate0 [agitata_c] + 0.01 agitata_rxn01200_agitata_c0_agitata_c lower bound [fraction_reaction]. Sedoheptulose-7-phosphate:D-glyceraldehyde-3-phosphate glycolaldehyde transferase (EC 2.2.1.1), encoded by agitata_NZ_KI912532_1_315123_317075.
- Glyceraldehyde3-phosphate0 [agitata_c] + Sedoheptulose7-phosphate0 [agitata_c] + 0.01 agitata_rxn15228_agitata_c0_agitata_c upper bound [fraction_reaction] ⇌ alpha-D-Ribose 5-phosphate0 [agitata_c] + D-Xylulose5-phosphate0 [agitata_c] + 0.01 agitata_rxn15228_agitata_c0_agitata_c lower bound [fraction_reaction]. Sedoheptulose-7-phosphate:D-glyceraldehyde-3-phosphate glycolaldehyde transferase (EC 2.2.1.1), encoded by agitata_NZ_KI912532_1_315123_317075.
- ATP0 [agitata_c] + alpha-D-Ribose 5-phosphate0 [agitata_c] + 0.01 agitata_rxn15108_agitata_c0_agitata_c upper bound [fraction_reaction] → AMP0 [agitata_c] + H+0 [agitata_c] + PRPP0 [agitata_c]. ATP:D-ribose-5-phosphate diphosphotransferase (EC 2.7.6.1), encoded by agitata_NZ_KI912532_1_1351672_1350734.
- alpha-D-Ribose 5-phosphate0 [agitata_c] + 0.01 agitata_rxn15114_agitata_c0_agitata_c upper bound [fraction_reaction] ⇌ D-Ribulose5-phosphate0 [agitata_c] + 0.01 agitata_rxn15114_agitata_c0_agitata_c lower bound [fraction_reaction]. D-ribose-5-phosphate aldose-ketose-isomerase (EC 5.3.1.6), encoded by agitata_NZ_KI912532_1_293822_293160.
- Ribose 1-phosphate0 [agitata_c] + 0.01 agitata_rxn15115_agitata_c0_agitata_c upper bound [fraction_reaction] ⇌ alpha-D-Ribose 5-phosphate0 [agitata_c] + 0.01 agitata_rxn15115_agitata_c0_agitata_c lower bound [fraction_reaction]. D-Ribose 1,5-phosphomutase (EC 5.4.2.2, 2.7.5.1), encoded by agitata_NZ_KI912532_1_3613398_3614762.
- beta-D-Fructose 6-phosphate0 [agitata_c] + Glyceraldehyde3-phosphate0 [agitata_c] + 0.01 agitata_rxn15271_agitata_c0_agitata_c upper bound [fraction_reaction] ⇌ D-Erythrose4-phosphate0 [agitata_c] + D-Xylulose5-phosphate0 [agitata_c] + 0.01 agitata_rxn15271_agitata_c0_agitata_c lower bound [fraction_reaction]. beta-D-Fructose 6-phosphate:D-glyceraldehyde-3-phosphate glycolaldehyde transferase (EC 2.2.1.1), encoded by agitata_NZ_KI912532_1_315123_317075.
- Glyceraldehyde3-phosphate0 [agitata_c] + Sedoheptulose7-phosphate0 [agitata_c] + 0.01 agitata_rxn01333_agitata_c0_agitata_c upper bound [fraction_reaction] ⇌ D-fructose-6-phosphate0 [agitata_c] + D-Erythrose4-phosphate0 [agitata_c] + 0.01 agitata_rxn01333_agitata_c0_agitata_c lower bound [fraction_reaction]. sedoheptulose-7-phosphate:D-glyceraldehyde-3-phosphate glyceronetransferase (EC 2.2.1.2), no gene assigned.
- Sedoheptulose 1,7-bisphosphate0 [agitata_c] + 0.01 agitata_FBA3_agitata_c upper bound [fraction_reaction] ⇌ Glycerone-phosphate0 [agitata_c] + D-Erythrose4-phosphate0 [agitata_c] + 0.01 agitata_FBA3_agitata_c lower bound [fraction_reaction]. Sedoheptulose 1,7-bisphosphate D-glyceraldehyde-3-phosphate-lyase (EC 4.1.2.13, 4.1.2.7), encoded by agitata_NZ_KI912532_1_322008_323066.
- ATP0 [agitata_c] + Sedoheptulose7-phosphate0 [agitata_c] + 0.01 agitata_PFK_3_agitata_c upper bound [fraction_reaction] → ADP0 [agitata_c] + H+0 [agitata_c] + Sedoheptulose 1,7-bisphosphate0 [agitata_c]. ATP:Sedoheptulose 7-phosphate 1-phosphotransferase (EC 2.7.1.11), no gene assigned.

Genes: agitata_NZ_KI912532_1_1351672_1350734, agitata_NZ_KI912532_1_293822_293160, agitata_NZ_KI912532_1_3613398_3614762, agitata_NZ_KI912532_1_1704640_1705329, agitata_NZ_KI912532_1_315123_317075, agitata_NZ_KI912532_1_322008_323066

Subsystem: Pentose phosphate pathway